N-Oxide Electron Transfer (SMP0464800)

Organism: Fusobacterium periodonticum 1_1_41FAA
Category: Metabolite Pathway / Metabolic
Propagated by homology from SMP0001903

Summary
The pathway can start in various spots. First step in this case starts with NADH interacting with a menaquinone oxidoreductase resulting in the release of a NADH and a hydrogen Ion, at the same time in the inner membrane a menaquinone interacts with 2 electrons and 2 hydrogen ions thus releasing a menaquinol. This allows for 4 hydrogen ions to be transferred from the cytosol to the periplasmic space. The menaquinol then interacts with a trimethylamine N-oxide reductase resulting in the release of 2 hydrogen ion and 2 electrons. At the same time trimethylamine N-oxide and 3 hydrogen ions interact with the enzyme trimethylamine N-oxide reductase resulting in the release of a trimethylamine and a water molecule, this reaction happening in the periplasmic space. The second set of reactions starts with a hydrogen interacting with a menaquinone oxidoreductase resulting in the release of two electrons being released into the inner membrane which then react with with 2 hydrogen ion and a menaquinone to produce a menaquinol. This menaquinol then reacts with a trimethylamine N-oxide reductase following the same steps as mentioned before. The third set of reactions starts with with formate interacting with a formate dehydrogenase-O resulting in a release of carbon dioxide and a hydrogen ion, this releases 2 electrons that interact with a menaquinone and two hydrogen ions. This releases a menaquinol which then reacts with a trimethylamine N-oxide reductase following the same steps as mentioned before